A KEGG organism pathway
Organism: Salmonella enterica subsp. enterica serovar Typhimurium 798 (Prokaryotes > Bacteria > Enterobacteria > Salmonella)
Projected from a reference pathway through KEGG orthologs, so not all of it need apply to this organism.

Reaction sequence 1:
Step 1: D-Glucuronate <=> D-Fructuronate (R01482, EC 5.3.1.12). Catalysed by glucuronate isomerase: uxaC (UMN798_3412).
Step 2: D-Fructuronate <=> D-Mannonate. D-Mannonate + NAD+ <=> D-Fructuronate + NADH + H+ (R02454, EC 1.1.1.57). Catalysed by fructuronate reductase: UMN798_1573, uxuB (UMN798_3411).
Step 3: D-Mannonate <=> 2-Dehydro-3-deoxy-D-gluconate. D-Mannonate <=> 2-Dehydro-3-deoxy-D-gluconate + H2O (R05606, EC 4.2.1.8). Catalysed by mannonate dehydratase: uxuA (UMN798_3410); mannonate dehydratase: rspA (UMN798_1568).
Step 4: 2-Dehydro-3-deoxy-D-gluconate <=> 2-Dehydro-3-deoxy-6-phospho-D-gluconate. ATP + 2-Dehydro-3-deoxy-D-gluconate <=> ADP + 2-Dehydro-3-deoxy-6-phospho-D-gluconate (R01541, EC 2.7.1.45). Catalysed by 2-dehydro-3-deoxygluconokinase: kdgK (UMN798_3919).
Step 5: 2-Dehydro-3-deoxy-6-phospho-D-gluconate <=> Pyruvate + D-Glyceraldehyde 3-phosphate. 2-Dehydro-3-deoxy-6-phospho-D-gluconate <=> D-Glyceraldehyde 3-phosphate + Pyruvate (R05605, EC 4.1.2.14). Catalysed by 2-dehydro-3-deoxyphosphogluconate aldolase / (4S)-4-hydroxy-2-oxoglutarate aldolase: eda (UMN798_1985); 2-dehydro-3-deoxy-phosphogluconate aldolase: UMN798_4095.

Further reactions:
  UDP-glucose <=> UDP-glucuronate. UDP-glucose + H2O + 2 NAD+ <=> UDP-glucuronate + 2 NADH + 2 H+ (R00286, EC 1.1.1.22). Catalysed by UDPglucose 6-dehydrogenase: udg (UMN798_2247).
  D-Xylulose <=> D-Xylulose 5-phosphate. ATP + D-Xylulose <=> ADP + D-Xylulose 5-phosphate (R01639, EC 2.7.1.17). Catalysed by xylulokinase: xylB (UMN798_3975).
  Pectin => Pectate. Pectin + n H2O <=> n Methanol + Pectate (R02362, EC 3.1.1.11). Catalysed by pectinesterase: ybhC (UMN798_0853).
  D-Glucose 1-phosphate => UDP-glucose. UTP + D-Glucose 1-phosphate <=> Diphosphate + UDP-glucose (R00289, EC 2.7.7.9). Catalysed by UTP--glucose-1-phosphate uridylyltransferase: galU (UMN798_1844), galF (UMN798_2265).
  D-Galacturonate <=> D-Tagaturonate (R01983, EC 5.3.1.12). Catalysed by glucuronate isomerase: uxaC.
  D-Altronate => 2-Dehydro-3-deoxy-D-gluconate. D-Altronate <=> 2-Dehydro-3-deoxy-D-gluconate + H2O (R01540, EC 4.2.1.7). Catalysed by altronate dehydratase small subunit: UMN798_0702; altronate dehydratase large subunit: UMN798_0703.
  L-Gulonate <=> D-Fructuronate. L-Gulonate + NAD+ <=> D-Fructuronate + NADH + H+ (R10848, EC 1.1.1.380). Catalysed by L-gulonate 5-dehydrogenase: rspB (UMN798_1569).
  3-Dehydro-L-gulonate <=> (4R,5S)-4,5,6-Trihydroxy-2,3-dioxohexanoate. 3-Dehydro-L-gulonate + NAD+ <=> (4R,5S)-4,5,6-Trihydroxy-2,3-dioxohexanoate + NADH + H+ (R02637, EC 1.1.1.130). Catalysed by 3-dehydro-L-gulonate 2-dehydrogenase: UMN798_3985.
  3-Dehydro-L-gulonate <=> (4R,5S)-4,5,6-Trihydroxy-2,3-dioxohexanoate. 3-Dehydro-L-gulonate + NADP+ <=> (4R,5S)-4,5,6-Trihydroxy-2,3-dioxohexanoate + NADPH + H+ (R02639, EC 1.1.1.130). Catalysed by 3-dehydro-L-gulonate 2-dehydrogenase: UMN798_3985.
  3-Dehydro-L-gulonate => 3-Dehydro-L-gulonate 6-phosphate. 3-Dehydro-L-gulonate + ATP <=> 3-Dehydro-L-gulonate 6-phosphate + ADP (R07127, EC 2.7.1.53). Catalysed by L-xylulokinase: lyxK (UMN798_3991).
  3-Dehydro-L-gulonate 6-phosphate => L-Xylulose 5-phosphate. 3-Dehydro-L-gulonate 6-phosphate + H+ <=> L-Xylulose 5-phosphate + CO2 (R07125, EC 4.1.1.85). Catalysed by 3-dehydro-L-gulonate-6-phosphate decarboxylase: sgbH (UMN798_3992), sgaH (UMN798_4750).
  L-Xylulose <=> L-Xylulose 5-phosphate. ATP + L-Xylulose <=> ADP + L-Xylulose 5-phosphate (R01901, EC 2.7.1.53). Catalysed by L-xylulokinase: lyxK.
  L-Xylulose <=> L-Xylulose 1-phosphate. ATP + L-Xylulose <=> ADP + L-Xylulose 1-phosphate (R01902, EC 2.7.1.5). Catalysed by rhamnulokinase: rhaB (UMN798_4388).
  L-Xylulose 1-phosphate <=> Glycerone phosphate + Glycolaldehyde (R01785, EC 4.1.2.19). Catalysed by rhamnulose-1-phosphate aldolase: rhaD (UMN798_4386).
  2-Dehydro-3-deoxy-D-xylonate <=> Pyruvate. 2-Dehydro-3-deoxy-D-xylonate <=> Pyruvate + Glycolaldehyde (R01782, EC 4.1.2.28). Catalysed by 2-dehydro-3-deoxy-D-pentonate aldolase: UMN798_3835.
  D-Xylose <=> D-Xylulose (R01432, EC 5.3.1.5). Catalysed by xylose isomerase: xylA (UMN798_3976).
  5-Dehydro-4-deoxy-D-glucuronate <=> (4S)-4,6-Dihydroxy-2,5-dioxohexanoate (R04383, EC 5.3.1.17). Catalysed by 4-deoxy-L-threo-5-hexosulose-uronate ketol-isomerase: kduI (UMN798_3279).
  2-Dehydro-3-deoxy-D-gluconate <=> (4S)-4,6-Dihydroxy-2,5-dioxohexanoate. 2-Dehydro-3-deoxy-D-gluconate + NAD+ <=> (4S)-4,6-Dihydroxy-2,5-dioxohexanoate + NADH + H+ (R01542, EC 1.1.1.127). Catalysed by 2-dehydro-3-deoxy-D-gluconate 5-dehydrogenase: kduD (UMN798_3278).
  D-Ribulose 5-phosphate <=> D-Xylulose 5-phosphate (R01529, EC 5.1.3.1). Catalysed by ribulose-phosphate 3-epimerase: rpe (UMN798_3785), UMN798_4423.
  D-Arabinose <=> D-Ribulose (R01577, EC 5.3.1.3). Catalysed by L-fucose/D-arabinose isomerase: fucI (UMN798_3235).
  D-Ribulose <=> D-Ribulose 5-phosphate. ATP + D-Ribulose <=> ADP + D-Ribulose 5-phosphate (R01526, EC 2.7.1.16). Catalysed by L-ribulokinase: araB (UMN798_0112).
  D-Ribulose => D-Ribulose 1-phosphate. ATP + D-Ribulose <=> ADP + D-Ribulose 1-phosphate (R12695, EC 2.7.1.51). Catalysed by L-fuculokinase: fucK (UMN798_3236).
  D-Ribulose 1-phosphate <=> Glycerone phosphate + Glycolaldehyde (R12696, EC 4.1.2.17). Catalysed by L-fuculose-phosphate aldolase: fucA (UMN798_3232).
  L-Arabinose <=> L-Ribulose (R01761, EC 5.3.1.4). Catalysed by L-arabinose isomerase: araA (UMN798_0111).
  L-Ribulose <=> L-Ribulose 5-phosphate. ATP + L-Ribulose <=> ADP + L-Ribulose 5-phosphate (R02439, EC 2.7.1.16). Catalysed by L-ribulokinase: araB.
  L-Ribulose 5-phosphate <=> L-Xylulose 5-phosphate (R03244, EC 5.1.3.22). Catalysed by L-ribulose-5-phosphate 3-epimerase: sgbU (UMN798_3993), sgaU (UMN798_4751).
  L-Ribulose 5-phosphate <=> D-Xylulose 5-phosphate (R05850, EC 5.1.3.4). Catalysed by L-ribulose-5-phosphate 4-epimerase: araD (UMN798_0110), sgbE (UMN798_3994), sgaE (UMN798_4752).

Name of this pathway: Pentose and glucuronate interconversions - Salmonella enterica subsp. enterica serovar Typhimurium 798
KEGG pathway sef00040
Class: Metabolism > Carbohydrate metabolism

Modules complete in this genome:
  Glucuronate degradation, glucuronate => pyruvate + glyceraldehyde-3P (M00061)
